iJV803_M_album_BG8_GEM_R_full_version_updated (bgreen0202/Biol499): Cysteine and methionine metabolism
Organism: an organism or community that the file does not name
25 reactions and 25 genes.
The model file names no subsystems; reactions are grouped by the subsystem or pathway that their identifiers have in BiGG, VMH, KEGG or MetaCyc, so a group may be only a fragment of its pathway.

reaction | equation | compartment | EC | gene rule | PMID
rxn00423_c: serine O-acetyltransferase | Acetyl-CoA-c + L-Serine-c -> CoA-c + O-Acetyl-L-serine-c | cytosol | 2.3.1.30 | Malb_2204 or Malb_474 | -
rxn00649_c: O3-Acetyl-L-serine acetate-lyase (adding hydrogen sulfide) | O-Acetyl-L-serine-c + H2S-c -> L-Cysteine-c + Acetate-e | cytosol | 2.5.1.47, 2.5.1.65 | Malb_928 | -
rxn01303_c: Acetyl-CoA:L-homoserine O-acetyltransferase | Acetyl-CoA-c + L-Homoserine-c -> CoA-c + O-Acetyl-L-homoserine-c | cytosol | 2.3.1.31 | Malb_2374 | -
rxn06078_c: O-Acetyl-L-homoserine acetate-lyase (adding methanethiol) | H2S2O3-e + trdrd-c + O-Acetyl-L-homoserine-c -> H-e + Acetate-e + Sulfite-c + trdox-c + Homocysteine-c | cytosol | - | Malb_3865 | -
rxn02228_c: 3-Mercaptolactate:NAD+ oxidoreductase | NAD-c + 3-Mercaptolactate-c <-> H-e + NADH-c + Mercaptopyruvate-c | cytosol | 1.1.1.27 | Malb_1451 | -
rxn00127_c: S-Adenosyl-L-methionine carboxy-lyase | H-e + Adenosyl-L-methionine-c -> CO2-e + Adenosylmethioninamine-c | cytosol | 4.1.1.50 | Malb_1458 | -
rxn01406_c: S-Adenosylmethioninamine:putrescine 3-aminopropyltransferase | Putrescine-c + Adenosylmethioninamine-c -> H-e + 5-Methylthioadenosine-c + Spermidine-c | cytosol | 2.5.1.16 | Malb_1463 or Malb_3282 | -
rxn01022_c: 5'-Methylthioadenosine:orthophosphate | Phosphate-e + 5-Methylthioadenosine-c <-> methylthioribose-1-phosphate-c + Adenine-c | cytosol | 2.4.2.28 | Malb_2504 | -
rxn03057_c: 5-Methylthio-5-deoxy-D-ribose-1-phosphate ketol-isomerase | methylthioribose-1-phosphate-c <-> methylthioribulose-1-phosphate-c | cytosol | 5.3.1.23 | Malb_4094 | -
rxn05104_c: S-Methyl-5-thio-D-ribulose-1-phosphate hydro-lyase | methylthioribulose-1-phosphate-c -> H2O-e + 2-3-diketo5-methylthio-1-phosphopentane-c | cytosol | 4.2.1.109 | Malb_1607 | -
rxn05105_c: 2,3-diketo-5-methylthiopentyl-1-phosphate enolase | 2-3-diketo5-methylthio-1-phosphopentane-c <-> 2-Hydroxy-3-keto-5-methylthiopentenyl-1-phosphate-c | cytosol | 3.1.3.77, 5.3.2.5 | Malb_1276 | -
rxn05106_c: 2-hydroxy-3-keto-5-methylthiopentenyl-1-phosphate phophatase | H2O-e + 2-Hydroxy-3-keto-5-methylthiopentenyl-1-phosphate-c -> Phosphate-e + 1-2-dihydroxy-3-keto-5-methylthiopentene-c | cytosol | 3.1.3.77, 3.1.3.87 | Malb_1276 | -
rxn05092_c: 1,2-dihydroxy-5-(methylthio)pent-1-en-3-one:oxygen oxidoreductase | O2-e + 1-2-dihydroxy-3-keto-5-methylthiopentene-c -> 2 H-e + Formate-e + 4-methylthio-2-oxobutyrate-c | cytosol | 1.13.11.54 | Malb_1398 | -
rxn05108_c: 2-keto-4-methylthiobutyrate transamination | L-Glutamate-c + 4-methylthio-2-oxobutyrate-c -> L-Methionine-c + 2-Oxoglutarate-c | cytosol | 2.6.1.5, 2.6.1.57 | - | -
rxn03052_c: 5-Methyltetrahydropteroyltri-L-glutamate:L-homocysteine | 5-Methyltetrahydropteroyltri-L-glutamate-c + Homocysteine-c <-> L-Methionine-c + Tetrahydropteroyltri-L-glutamate-c | cytosol | 2.1.1.14 | Malb_507 | -
rxn00126_c: ATP:L-methione S-adenosyltransferase | ATP-c + H2O-e + L-Methionine-c -> PPi-e + H-e + Phosphate-e + Adenosyl-L-methionine-c | cytosol | 2.5.1.6 | Malb_3994 or Malb_723 | -
rxn06077_c: L-methionine:oxidized-thioredoxin S-oxidoreductase | H2O-e + L-Methionine-c + trdox-c <-> trdrd-c + L-Methionine-S-oxide-c | cytosol | 1.8.4.13, 1.8.4.14 | Malb_117 or Malb_2735 | -
rxn00693_c: 5-Methyltetrahydrofolate:L-homocysteine S-methyltransferase | 5-Methyltetrahydrofolate-c + Homocysteine-c <-> L-Methionine-c + Tetrahydrofolate-c | cytosol | 2.1.1.13 | Malb_433 | -
rxn00141_c: S-Adenosyl-L-homocysteine hydrolase | H2O-e + Adenosyl-homocysteine-c <-> Homocysteine-c + Adenosine-c | cytosol | 3.3.1.1 | Malb_3845 or Malb_582 | -
rxn00740_c: O-Succinyl-L-homoserine succinate-lyase (adding cysteine) | H2O-e + O-Succinyl-L-homoserine-c -> H-e + NH3-e + Succinate-c + 2-Oxobutyrate-c | cytosol | 2.5.1.48, 4.3.1.- | - | -
rxn02229_c: 3-Mercaptopyruvate:cyanide sulfurtransferase | Sulfite-c + Mercaptopyruvate-c <-> Pyruvate-c + H2S2O3-e | cytosol | 2.8.1.2 | Malb_712 | -
rxn07449_c: 3-sulfolactate bisulfite-lyase | 3-Sulfolactate-c <-> Pyruvate-c + Sulfite-c | cytosol | 4.4.1.24 | Malb_1152 | -
rxn00952_c: O-Acetyl-L-homoserine acetate-lyase (adding methanethiol) | H2S-c + O-Acetyl-L-homoserine-c -> Acetate-e + Homocysteine-c | cytosol | 2.5.1.49, 4.2.99.10 | Malb_3865 | -
rxn01304_c: Succinyl-CoA:L-homoserine O-succinyltransferase | Succinyl-CoA-c + L-Homoserine-c -> CoA-c + O-Succinyl-L-homoserine-c | cytosol | 2.3.1.46 | Malb_2701 | -
rxn05957_c: O-Succinyl-L-homoserine succinate-lyase (adding cysteine) | H2S-c + O-Succinyl-L-homoserine-c -> Succinate-c + Homocysteine-c | cytosol | 2.5.1.-, 2.5.1.48 | Malb_3865 | -